AGORA2 Escherichia coli DEC15C: Ascorbate and aldarate metabolism
Organism: Escherichia coli DEC15C
8 reactions and 11 genes.

- 2-Dehydro-3-deoxy-L-pentonate => 2,5-Dioxopentanoate + H2O in the cytosol. 2-Dehydro-3-deoxy-L-arabinonate hydro-lyase (EC 4.2.1.43), encoded by BE64_RS12835 or WP_001044795.1. MetaNetX MNXR7131.
- L-ascorbate-6-phosphate + H2O => 3-keto-L-gulonate-6-phosphate + H+ in the cytosol. L-ascorbate 6-phosphate lactonase (EC 3.1.1.-), encoded by BE64_RS01785. MetaNetX MNXR68413.
- D-Galactarate => 5-Dehydro-4-deoxy-D-glucarate + H2O in the cytosol. galactarate dehydratase (EC 4.2.1.42), encoded by BE64_RS07605 or (WP_001226604.1 or BE64_RS04065). MetaNetX MNXR2498.
- 5-Dehydro-4-deoxy-D-glucarate => 2-Hydroxy-3-oxopropanoate + Pyruvate in the cytosol. 5-dehydro-4-deoxyglucarate aldolase (EC 4.1.2.20), encoded by BE64_RS07620. MetaNetX MNXR2674.
- 2-Hydroxy-3-oxopropanoate + Pyruvate <=> 2-Dehydro-3-deoxy-D-glucarate in the cytosol. 2-dehydro-3-deoxyglucarate aldolase (EC 4.1.2.20), encoded by BE64_RS07620. MetaNetX MNXR6097.
- D-glucarate(2-) => 5-Dehydro-4-deoxy-D-glucarate + H2O in the cytosol. glucarate dehydratase (EC 4.2.1.40), encoded by WP_000098237.1 or BE64_RS09385 or WP_000211758.1. MetaNetX MNXR2675.
- D-glucarate(2-) => 2-Dehydro-3-deoxy-D-glucarate + H2O in the cytosol. D-glucarate hydro-lyase (EC 4.2.1.40), encoded by WP_000211758.1 or BE64_RS09385 or WP_000098237.1. MetaNetX MNXR17798.
- L-gulono-1,4-lactone + H2O <=> L-gulonate + H+ in the cytosol. L-Gulono-1,4-lactone lactonohydrolase, encoded by WP_000635545.1.

Genes: BE64_RS12835, WP_001044795.1, BE64_RS07620, BE64_RS01785, BE64_RS07605, WP_001226604.1, BE64_RS04065, WP_000098237.1, BE64_RS09385, WP_000211758.1, WP_000635545.1